Fatty acid activation in an organism or community that the file does not name
Subsystem of agita_genomic (mishakula-group/Dechloromonas_agitata_GSM), a genome-scale metabolic model of an organism or community that the file does not name. It holds 3 reactions and 2 genes.
The model file names no subsystems; reactions are grouped by the subsystem or pathway that their identifiers have in BiGG, VMH, KEGG or MetaCyc, so a group may be only a fragment of its pathway.

- ATP0 [agitata_c] + CoA0 [agitata_c] + Palmitate0 [agitata_c] + 0.01 agitata_FACOAL160_agitata_c upper bound [fraction_reaction] -> AMP0 [agitata_c] + H+0 [agitata_c] + Palmitoyl-CoA0 [agitata_c] + PPi0 [agitata_c]. Palmitate:CoA ligase (AMP-forming) (EC 6.2.1.3), encoded by agitata_NZ_KI912532_1_2278586_2280244 or agitata_NZ_KI912532_1_615450_613840.
- ATP0 [agitata_c] + CoA0 [agitata_c] + octanoate0 [agitata_c] + 0.01 agitata_FACOAL80_agitata_c upper bound [fraction_reaction] -> AMP0 [agitata_c] + H+0 [agitata_c] + Octanoyl-CoA0 [agitata_c] + PPi0 [agitata_c]. octanoyl-CoA ligase (EC 6.2.1.3), encoded by agitata_NZ_KI912532_1_2278586_2280244 or agitata_NZ_KI912532_1_615450_613840.
- ATP0 [agitata_c] + CoA0 [agitata_c] + ocdca0 [agitata_c] + 0.01 agitata_FACOAL180_agitata_c upper bound [fraction_reaction] -> AMP0 [agitata_c] + H+0 [agitata_c] + PPi0 [agitata_c] + strcoa0 [agitata_c]. acyl-coenzyme A ligase (EC 6.2.1.3), encoded by agitata_NZ_KI912532_1_2278586_2280244 or agitata_NZ_KI912532_1_615450_613840.